One subsystem of ecoli_k12 (kshitijtandon/fisabio-gapseq-workshop), a genome-scale metabolic model of an organism or community that the file does not name: 3 reactions and 11 genes.

1. Ferulate:CoA ligase (AMP-forming), EC 6.2.1.34
   ATP + CoA + Ferulate -> PPi + H+ + AMP + Feruloyl-CoA  (cytosol)
   Genes: NP_414579.4 or NP_416216.5 or NP_416319.1

2. vanillin:NAD oxidoreductase, EC 1.2.1.67
   H2O + NAD + Vanillin -> 2 H+ + NADH + Vanillate  (cytosol)
   Genes: NP_414846.1 or NP_415816.1 or NP_415903.4 or NP_415933.1 or NP_415961.1 or NP_416042.2 or NP_417147.1 or NP_418045.4

3. Vanillin: NAD oxidoreductase (34dhbald), EC 1.2.1.67
   H2O + NAD + Protocatechualdehyde <-> H+ + NADH + Protocatechuate  (cytosol)
   Genes: NP_414846.1 or NP_415816.1 or NP_415903.4 or NP_415933.1 or NP_415961.1 or NP_416042.2 or NP_417147.1 or NP_418045.4

Genes: NP_414579.4, NP_416216.5, NP_416319.1, NP_414846.1, NP_415816.1, NP_415903.4, NP_415933.1, NP_415961.1, NP_416042.2, NP_417147.1, NP_418045.4

Subsystem: 4-coumarate degradation (aerobic)